erythro-tetrahydrobiopterin biosynthesis I in an organism or community that the file does not name
Subsystem of bin1 (pavan-kumar-s/community_modelling), a genome-scale metabolic model of an organism or community that the file does not name. It holds 5 reactions and 1 gene.

reaction | equation | compartment | EC | gene rule | PMID
rxn00299_c0: GTP 7,8-8,9-dihydrolase | H2O + GTP -> 2 H+ + Formate + 7,8-Dihydroneopterin 3'-triphosphate | cytosol | 3.5.4.16 | NODE_1_183700_184359 | -
rxn03419_c0: formamidopyrimidine nucleoside triphosphate amidohydrolase | H2O + Formamidopyrimidine nucleoside triphosphate <-> H+ + Formate + 2,5-Diaminopyrimidine nucleoside triphosphate | cytosol | 3.5.4.16 | NODE_1_183700_184359 | -
rxn03421_c0: 2,5-Diaminopyrimidine nucleoside triphosphate mutase | 2,5-Diaminopyrimidine nucleoside triphosphate <-> 2,5-Diamino-6-(5'-triphosphoryl-3',4'-trihydroxy-2'-oxopentyl)- amino-4-oxopyrimidine | cytosol | 3.5.4.16 | NODE_1_183700_184359 | -
rxn03174_c0: 2-Amino-4-hydroxy-6-(erythro-1,2,3-trihydroxypropyl) dihydropteridine triphosphate hydrolase | 2,5-Diamino-6-(5'-triphosphoryl-3',4'-trihydroxy-2'-oxopentyl)- amino-4-oxopyrimidine -> H2O + 7,8-Dihydroneopterin 3'-triphosphate | cytosol | 3.5.4.16 | NODE_1_183700_184359 | -
rxn00302_c0: GTP 8,9-hydrolase | H2O + GTP -> H+ + Formamidopyrimidine nucleoside triphosphate | cytosol | 3.5.4.16 | NODE_1_183700_184359 | -